Fatty acid oxidation in Helicobacter pylori Hp H 1
Subsystem of AGORA2 Helicobacter pylori Hp H 1, a genome-scale metabolic model of Helicobacter pylori Hp H 1, version 2.01. It holds 10 reactions and 7 genes.
Reactions are grouped by the subsystem they have in other AGORA2 strains.

1. acetyl-CoA C-acyltransferase (butanoyl-CoA) (r) (ACACT2r), EC 2.3.1.16
   Acetyl-CoA + Butanoyl-CoA <=> 3-Oxohexanoyl-CoA + CoA  (cytoplasm)
   Genes: HPHPH1_RS06035 or WP_001006930.1 or HPHPH1_RS06035
   MetaNetX MNXR343

2. acetyl-CoA C-acyltransferase (hexanoyl-CoA) (r) (ACACT3r), EC 2.3.1.16
   Acetyl-CoA + Hexanoyl-CoA (n-C6:0CoA) <=> 3-Oxooctanoyl-CoA + CoA  (cytoplasm)
   Genes: HPHPH1_RS06035
   MetaNetX MNXR344

3. acetyl-CoA C-acyltransferase (octanoyl-CoA) (r) (ACACT4r), EC 2.3.1.16
   Acetyl-CoA + Octanoyl-CoA (n-C8:0CoA) <=> 3-Oxodecanoyl-CoA + CoA  (cytoplasm)
   Genes: HPHPH1_RS06035
   MetaNetX MNXR345

4. acetyl-CoA C-acyltransferase (decanoyl-CoA) (r) (ACACT5r), EC 2.3.1.16
   Acetyl-CoA + Decanoyl-CoA (n-C10:0CoA) <=> 3-Oxododecanoyl-CoA + CoA  (cytoplasm)
   Genes: HPHPH1_RS06035
   MetaNetX MNXR346

5. acetyl-CoA C-acyltransferase (dodecanoyl-CoA) (r) (ACACT6r), EC 2.3.1.16
   Acetyl-CoA + Dodecanoyl-CoA (n-C12:0CoA) <=> 3-Oxotetradecanoyl-CoA + CoA  (cytoplasm)
   Genes: HPHPH1_RS06035
   MetaNetX MNXR347

6. acetyl-CoA C-acyltransferase (tetradecanoyl-CoA) (r) (ACACT7r), EC 2.3.1.16
   Acetyl-CoA + Tetradecanoyl-CoA (n-C14:0CoA) <=> 3-oxopalmitoyl-CoA(4-) + CoA  (cytoplasm)
   Genes: HPHPH1_RS06035
   MetaNetX MNXR348

7. O-Acylcarnitine acylhydrolase (ACAH)
   H2O + O-Acylcarnitine <=> R total + L-Carnitine + H+  (cytoplasm)
   Genes: WP_000542138.1

8. Fatty-Acyl-Acp Hydrolase (FA120ACPH), EC 3.1.2.14
   Dodecanoyl-ACP (n-C12:0ACP) + H2O <=> acyl carrier protein + laurate + H+  (cytoplasm)
   MetaNetX MNXR36855

9. Acetyl Coenzyme A Acp Transacylase (ACOATA), EC 2.3.1.38
   acyl carrier protein + Acetyl-CoA <=> Acetyl-ACP + CoA  (cytoplasm)
   Genes: HPHPH1_RS03710 and HPHPH1_RS05355
   MetaNetX MNXR35617

10. Palmitoyl-CoA:retinol O-acyltransferase (PCOAAT)
   O2 + Palmitoyl-CoA (n-C16:0CoA) + All-trans-Retinol => Retinyl Palmitate + CoA + H2O  (cytoplasm)
   Genes: HPHPH1_RS07005 or WP_001923461.1